Carnitine shuttle (endoplasmic reticular) in Homo sapiens
Subsystem of blankName (QuantitativeBiology/ai-hackathon-humangem), a genome-scale metabolic model of Homo sapiens. It holds 131 reactions and 7 genes.

- CoA + O-acetylcarnitine ⇌ acetyl-CoA + L-carnitine in the endoplasmic reticulum. Acetyl-CoA:carnitine O-acetyltransferase (EC 2.3.1.7), encoded by CRAT. PMID 14598172, 2351134, 6361812, 8132483. Rhea 21136; KEGG R02396; MetaNetX MNXR96926.
- L-carnitine [cytosol] + O-acetylcarnitine [endoplasmic reticulum] ⇌ L-carnitine [endoplasmic reticulum] + O-acetylcarnitine [cytosol]. MAR02778, encoded by SLC22A5. PMID 14598172, 18406340, 6361812, 8132483, 1735445, 1988962, 2351134, 2355017, 7892212. MetaNetX MNXR96898.
- L-carnitine [cytosol] + malonyl-carnitine [endoplasmic reticulum] ⇌ L-carnitine [endoplasmic reticulum] + malonyl-carnitine [cytosol]. MAR02783, encoded by SLC25A20 or SLC25A29. PMID 14598172, 18406340, 6361812, 8132483, 1735445, 1988962, 2351134, 2355017, 7892212. MetaNetX MNXR105420.
- CoA + malonyl-carnitine ⇌ L-carnitine + malonyl-CoA in the endoplasmic reticulum. palmitoyl-CoA:L-carnitine O-palmitoyltransferase (EC 2.3.1.7), encoded by CRAT. PMID 1735445, 1988962, 2355017, 6361812, 7892212. Rhea 12661; KEGG R01923; MetaNetX MNXR105343, MNXR107232.
- dodecanoylcarnitine [endoplasmic reticulum] + L-carnitine [cytosol] ⇌ dodecanoylcarnitine [cytosol] + L-carnitine [endoplasmic reticulum]. MAR02787, encoded by SLC22A5.
- CoA + dodecanoylcarnitine ⇌ lauroyl-CoA + L-carnitine in the endoplasmic reticulum. MAR02788 (EC 2.3.1.7), encoded by CRAT.
- L-carnitine [cytosol] + tridecanoylcarnitine [endoplasmic reticulum] ⇌ L-carnitine [endoplasmic reticulum] + tridecanoylcarnitine [cytosol]. MAR02789, encoded by SLC22A5.
- CoA + tridecanoylcarnitine ⇌ L-carnitine + tridecanoyl-CoA in the endoplasmic reticulum. MAR02790 (EC 2.3.1.7), encoded by CRAT.
- L-carnitine [cytosol] + tetradecanoylcarnitine [endoplasmic reticulum] ⇌ L-carnitine [endoplasmic reticulum] + tetradecanoylcarnitine [cytosol]. MAR02791, encoded by SLC22A5.
- CoA + tetradecanoylcarnitine ⇌ L-carnitine + myristoyl-CoA in the endoplasmic reticulum. MAR02792 (EC 2.3.1.7), encoded by CRAT.
- L-carnitine [cytosol] + tetradecenoylcarnitine(5) [endoplasmic reticulum] ⇌ L-carnitine [endoplasmic reticulum] + tetradecenoylcarnitine(5) [cytosol]. MAR02793, encoded by SLC22A5.
- (9E)-tetradecenoyl-CoA + L-carnitine ⇌ CoA + tetradecenoylcarnitine(5) in the endoplasmic reticulum. MAR02794 (EC 2.3.1.7), encoded by CRAT.
- L-carnitine [cytosol] + tetradecenoylcarnitine(7) [endoplasmic reticulum] ⇌ L-carnitine [endoplasmic reticulum] + tetradecenoylcarnitine(7) [cytosol]. MAR02795, encoded by SLC22A5.
- (7Z)-tetradecenoyl-CoA + L-carnitine ⇌ CoA + tetradecenoylcarnitine(7) in the endoplasmic reticulum. MAR02796 (EC 2.3.1.7), encoded by CRAT.
- L-carnitine [cytosol] + tetradecenoylcarnitine(9) [endoplasmic reticulum] ⇌ L-carnitine [endoplasmic reticulum] + tetradecenoylcarnitine(9) [cytosol]. MAR02797, encoded by SLC22A5.
- 5-tetradecenoyl-CoA + L-carnitine ⇌ CoA + tetradecenoylcarnitine(9) in the endoplasmic reticulum. MAR02798 (EC 2.3.1.7), encoded by CRAT.
- L-carnitine [cytosol] + pentadecanoylcarnitine [endoplasmic reticulum] ⇌ L-carnitine [endoplasmic reticulum] + pentadecanoylcarnitine [cytosol]. MAR02799, encoded by SLC22A5.
- CoA + pentadecanoylcarnitine ⇌ L-carnitine + pentadecanoyl-CoA in the endoplasmic reticulum. MAR02800 (EC 2.3.1.7), encoded by CRAT.
- L-carnitine [cytosol] + L-palmitoylcarnitine [endoplasmic reticulum] ⇌ L-carnitine [endoplasmic reticulum] + L-palmitoylcarnitine [cytosol]. MAR02801, encoded by SLC22A5. PMID 14598172, 18406340, 6361812, 8132483, 1735445, 1988962, 2351134, 2355017, 7892212, 9399886. MetaNetX MNXR105417.
- CoA + L-palmitoylcarnitine ⇌ L-carnitine + palmitoyl-CoA in the endoplasmic reticulum. palmitoyl-CoA:L-carnitine O-palmitoyltransferase (EC 2.3.1.7), encoded by CRAT. PMID 1735445, 1988962, 2355017, 6361812, 7892212, 7711730. Rhea 12661; KEGG R01923; MetaNetX MNXR107232, MNXR96384.
- hexadecenoylcarnitine(9) [endoplasmic reticulum] + L-carnitine [cytosol] ⇌ hexadecenoylcarnitine(9) [cytosol] + L-carnitine [endoplasmic reticulum]. MAR02805, encoded by SLC22A5.
- 7-hexadecenoyl-CoA + L-carnitine ⇌ CoA + hexadecenoylcarnitine(9) in the endoplasmic reticulum. MAR02806 (EC 2.3.1.7), encoded by CRAT.
- L-carnitine [cytosol] + palmitoleoyl-carnitine [endoplasmic reticulum] ⇌ L-carnitine [endoplasmic reticulum] + palmitoleoyl-carnitine [cytosol]. MAR02807, encoded by SLC22A5. PMID 14598172, 18406340, 6361812, 8132483, 1735445, 1988962, 2351134, 2355017, 7892212. MetaNetX MNXR105418.
- CoA + palmitoleoyl-carnitine ⇌ L-carnitine + palmitoleoyl-CoA in the endoplasmic reticulum. palmitoyl-CoA:L-carnitine O-palmitoyltransferase (EC 2.3.1.7), encoded by CRAT. PMID 1735445, 1988962, 2355017, 6361812, 7892212. Rhea 12661; KEGG R01923; MetaNetX MNXR107232, MNXR96387.
- heptadecanoylcarnitine [endoplasmic reticulum] + L-carnitine [cytosol] ⇌ heptadecanoylcarnitine [cytosol] + L-carnitine [endoplasmic reticulum]. MAR02811, encoded by SLC22A5.
- CoA + heptadecanoylcarnitine ⇌ heptadecanoyl-CoA + L-carnitine in the endoplasmic reticulum. MAR02812 (EC 2.3.1.7), encoded by CRAT.
- heptadecenoylcarnitine(7) [endoplasmic reticulum] + L-carnitine [cytosol] ⇌ heptadecenoylcarnitine(7) [cytosol] + L-carnitine [endoplasmic reticulum]. MAR02813, encoded by SLC22A5.
- (10Z)-heptadecenoyl-CoA + L-carnitine ⇌ CoA + heptadecenoylcarnitine(7) in the endoplasmic reticulum. MAR02814 (EC 2.3.1.7), encoded by CRAT.
- heptadecenoylcarnitine(8) [endoplasmic reticulum] + L-carnitine [cytosol] ⇌ heptadecenoylcarnitine(8) [cytosol] + L-carnitine [endoplasmic reticulum]. MAR02815, encoded by SLC22A5.
- 9-heptadecenoyl-CoA + L-carnitine ⇌ CoA + heptadecenoylcarnitine(8) in the endoplasmic reticulum. MAR02816 (EC 2.3.1.7), encoded by CRAT.
- L-carnitine [cytosol] + stearoylcarnitine [endoplasmic reticulum] ⇌ L-carnitine [endoplasmic reticulum] + stearoylcarnitine [cytosol]. MAR02817, encoded by SLC22A5.
- CoA + stearoylcarnitine ⇌ L-carnitine + stearoyl-CoA in the endoplasmic reticulum. MAR02819 (EC 2.3.1.7), encoded by CRAT.
- L-carnitine [cytosol] + octadecenoylcarnitine(5) [endoplasmic reticulum] ⇌ L-carnitine [endoplasmic reticulum] + octadecenoylcarnitine(5) [cytosol]. MAR02821, encoded by SLC22A5.
- (13Z)-octadecenoyl-CoA + L-carnitine ⇌ CoA + octadecenoylcarnitine(5) in the endoplasmic reticulum. MAR02822 (EC 2.3.1.7), encoded by CRAT.
- L-carnitine [cytosol] + octadecenoylcarnitine(7) [endoplasmic reticulum] ⇌ L-carnitine [endoplasmic reticulum] + octadecenoylcarnitine(7) [cytosol]. MAR02823, encoded by SLC22A5.
- CoA + octadecenoylcarnitine(7) ⇌ cis-vaccenoyl-CoA + L-carnitine in the endoplasmic reticulum. MAR02824 (EC 2.3.1.7), encoded by CRAT.
- L-carnitine [endoplasmic reticulum] + L-oleoylcarnitine [cytosol] → L-carnitine [cytosol] + L-oleoylcarnitine [endoplasmic reticulum]. MAR02825, encoded by SLC22A5. PMID 14598172, 18406340, 6361812, 8132483, 1735445, 1988962, 2351134, 2355017, 7892212.
- L-carnitine [cytosol] + octadecenoylcarnitine(11) [endoplasmic reticulum] ⇌ L-carnitine [endoplasmic reticulum] + octadecenoylcarnitine(11) [cytosol]. MAR02831, encoded by SLC22A5.
- CoA + L-oleoylcarnitine ⇌ L-carnitine + oleoyl-CoA in the endoplasmic reticulum. MAR02827 (EC 2.3.1.7), encoded by CRAT. PMID 1735445, 1988962, 2355017, 6361812, 7892212.
- (9E)-octadecenoylcarnitine [cytosol] + L-carnitine [endoplasmic reticulum] → (9E)-octadecenoylcarnitine [endoplasmic reticulum] + L-carnitine [cytosol]. MAR02829, encoded by SLC22A5.
- (9E)-octadecenoylcarnitine + CoA → (9E)-octadecenoyl-CoA + L-carnitine in the endoplasmic reticulum. MAR02830 (EC 2.3.1.7), encoded by CRAT.
- (7Z)-octadecenoyl-CoA + L-carnitine ⇌ CoA + octadecenoylcarnitine(11) in the endoplasmic reticulum. MAR02832 (EC 2.3.1.7), encoded by CRAT.
- (6Z,9Z)-octadecadienoylcarnitine [cytosol] + L-carnitine [endoplasmic reticulum] → (6Z,9Z)-octadecadienoylcarnitine [endoplasmic reticulum] + L-carnitine [cytosol]. MAR02833, encoded by SLC22A5.
- (6Z,9Z)-octadecadienoylcarnitine + CoA → (6Z,9Z)-octadecadienoyl-CoA + L-carnitine in the endoplasmic reticulum. MAR02834 (EC 2.3.1.7), encoded by CRAT.
- L-carnitine [cytosol] + nonadecanoylcarnitine [endoplasmic reticulum] ⇌ L-carnitine [endoplasmic reticulum] + nonadecanoylcarnitine [cytosol]. MAR02835, encoded by SLC22A5.
- CoA + nonadecanoylcarnitine ⇌ L-carnitine + nonadecanoyl-CoA in the endoplasmic reticulum. MAR02836 (EC 2.3.1.7), encoded by CRAT.
- eicosanoylcarnitine [endoplasmic reticulum] + L-carnitine [cytosol] ⇌ eicosanoylcarnitine [cytosol] + L-carnitine [endoplasmic reticulum]. MAR02837, encoded by SLC22A5.
- CoA + eicosanoylcarnitine ⇌ eicosanoyl-CoA + L-carnitine in the endoplasmic reticulum. MAR02838 (EC 2.3.1.7), encoded by CRAT.
- eicosenoylcarnitine(9) [endoplasmic reticulum] + L-carnitine [cytosol] ⇌ eicosenoylcarnitine(9) [cytosol] + L-carnitine [endoplasmic reticulum]. MAR02839, encoded by SLC22A5.
- (11Z)-eicosenoyl-CoA + L-carnitine ⇌ CoA + eicosenoylcarnitine(9) in the endoplasmic reticulum. MAR02840 (EC 2.3.1.7), encoded by CRAT.
- eicosenoylcarnitine(11) [endoplasmic reticulum] + L-carnitine [cytosol] ⇌ eicosenoylcarnitine(11) [cytosol] + L-carnitine [endoplasmic reticulum]. MAR02841, encoded by SLC22A5.
- 9-eicosenoyl-CoA + L-carnitine ⇌ CoA + eicosenoylcarnitine(11) in the endoplasmic reticulum. MAR02842 (EC 2.3.1.7), encoded by CRAT.
- eicosenoylcarnitine(7) [endoplasmic reticulum] + L-carnitine [cytosol] ⇌ eicosenoylcarnitine(7) [cytosol] + L-carnitine [endoplasmic reticulum]. MAR02843, encoded by SLC22A5.
- (13Z)-eicosenoyl-CoA + L-carnitine ⇌ CoA + eicosenoylcarnitine(7) in the endoplasmic reticulum. MAR02844 (EC 2.3.1.7), encoded by CRAT.
- (8Z,11Z)-eicosadienoylcarnitine [cytosol] + L-carnitine [endoplasmic reticulum] ⇌ (8Z,11Z)-eicosadienoylcarnitine [endoplasmic reticulum] + L-carnitine [cytosol]. MAR02845, encoded by SLC22A5.
- (8Z,11Z)-eicosadienoyl-CoA + L-carnitine ⇌ (8Z,11Z)-eicosadienoylcarnitine + CoA in the endoplasmic reticulum. MAR02846 (EC 2.3.1.7), encoded by CRAT.
- (5Z,8Z,11Z)-eicosatrienoylcarnitine [cytosol] + L-carnitine [endoplasmic reticulum] ⇌ (5Z,8Z,11Z)-eicosatrienoylcarnitine [endoplasmic reticulum] + L-carnitine [cytosol]. MAR02847, encoded by SLC22A5.
- (5Z,8Z,11Z)-eicosatrienoyl-CoA + L-carnitine ⇌ (5Z,8Z,11Z)-eicosatrienoylcarnitine + CoA in the endoplasmic reticulum. MAR02848 (EC 2.3.1.7), encoded by CRAT.
- heneicosanoylcarnitine [endoplasmic reticulum] + L-carnitine [cytosol] ⇌ heneicosanoylcarnitine [cytosol] + L-carnitine [endoplasmic reticulum]. MAR02849, encoded by SLC22A5.
- CoA + heneicosanoylcarnitine ⇌ heneicosanoyl-CoA + L-carnitine in the endoplasmic reticulum. MAR02850 (EC 2.3.1.7), encoded by CRAT.
- docosanoylcarnitine [endoplasmic reticulum] + L-carnitine [cytosol] ⇌ docosanoylcarnitine [cytosol] + L-carnitine [endoplasmic reticulum]. MAR02851, encoded by SLC22A5.
- CoA + docosanoylcarnitine ⇌ docosanoyl-CoA + L-carnitine in the endoplasmic reticulum. MAR02852 (EC 2.3.1.7), encoded by CRAT.
- docosenoylcarnitine [endoplasmic reticulum] + L-carnitine [cytosol] ⇌ docosenoylcarnitine [cytosol] + L-carnitine [endoplasmic reticulum]. MAR02853, encoded by SLC22A5.
- (13Z)-docosenoyl-CoA + L-carnitine ⇌ CoA + docosenoylcarnitine in the endoplasmic reticulum. MAR02854 (EC 2.3.1.7), encoded by CRAT.
- docosenoylcarnitine(11) [endoplasmic reticulum] + L-carnitine [cytosol] ⇌ docosenoylcarnitine(11) [cytosol] + L-carnitine [endoplasmic reticulum]. MAR02855, encoded by SLC22A5.
- (11Z)-docosenoyl-CoA + L-carnitine ⇌ CoA + docosenoylcarnitine(11) in the endoplasmic reticulum. MAR02856 (EC 2.3.1.7), encoded by CRAT.
- L-carnitine [cytosol] + octadecatrienoylcarnitine [endoplasmic reticulum] ⇌ L-carnitine [endoplasmic reticulum] + octadecatrienoylcarnitine [cytosol]. MAR02857, encoded by SLC22A5.
- CoA + octadecatrienoylcarnitine ⇌ L-carnitine + linolenoyl-CoA in the endoplasmic reticulum. MAR02859 (EC 2.3.1.7), encoded by CRAT.
- (6Z,9Z,12Z,15Z)-octadecatetraenoylcarnitine [cytosol] + L-carnitine [endoplasmic reticulum] ⇌ (6Z,9Z,12Z,15Z)-octadecatetraenoylcarnitine [endoplasmic reticulum] + L-carnitine [cytosol]. MAR02861, encoded by SLC22A5.
- (6Z,9Z,12Z,15Z)-octadecatetraenoyl-CoA + L-carnitine ⇌ (6Z,9Z,12Z,15Z)-octadecatetraenoylcarnitine + CoA in the endoplasmic reticulum. MAR02862 (EC 2.3.1.7), encoded by CRAT.
- (8Z,11Z,14Z,17Z)-eicosatetraenoylcarnitine [cytosol] + L-carnitine [endoplasmic reticulum] ⇌ (8Z,11Z,14Z,17Z)-eicosatetraenoylcarnitine [endoplasmic reticulum] + L-carnitine [cytosol]. MAR02863, encoded by SLC22A5.
- (8Z,11Z,14Z,17Z)-eicosatetraenoyl-CoA + L-carnitine ⇌ (8Z,11Z,14Z,17Z)-eicosatetraenoylcarnitine + CoA in the endoplasmic reticulum. MAR02864 (EC 2.3.1.7), encoded by CRAT.
- (5Z,8Z,11Z,14Z,17Z)-eicosapentaenoylcarnitine [cytosol] + L-carnitine [endoplasmic reticulum] ⇌ (5Z,8Z,11Z,14Z,17Z)-eicosapentaenoylcarnitine [endoplasmic reticulum] + L-carnitine [cytosol]. MAR02865, encoded by SLC22A5.
- (5Z,8Z,11Z,14Z,17Z)-eicosapentaenoyl-CoA + L-carnitine ⇌ (5Z,8Z,11Z,14Z,17Z)-eicosapentaenoylcarnitine + CoA in the endoplasmic reticulum. MAR02866 (EC 2.3.1.7), encoded by CRAT.
- (7Z,10Z,13Z,16Z,19Z)-docosapentaenoylcarnitine [cytosol] + L-carnitine [endoplasmic reticulum] ⇌ (7Z,10Z,13Z,16Z,19Z)-docosapentaenoylcarnitine [endoplasmic reticulum] + L-carnitine [cytosol]. MAR02867, encoded by SLC22A5.
- (7Z,10Z,13Z,16Z,19Z)-docosapentaenoyl-CoA + L-carnitine ⇌ (7Z,10Z,13Z,16Z,19Z)-docosapentaenoylcarnitine + CoA in the endoplasmic reticulum. MAR02868 (EC 2.3.1.7), encoded by CRAT.
- docosahexaenoylcarnitine [endoplasmic reticulum] + L-carnitine [cytosol] ⇌ docosahexaenoylcarnitine [cytosol] + L-carnitine [endoplasmic reticulum]. MAR02869, encoded by SLC22A5.
- (4Z,7Z,10Z,13Z,16Z,19Z)-docosahexaenoyl-CoA + L-carnitine ⇌ CoA + docosahexaenoylcarnitine in the endoplasmic reticulum. MAR02870 (EC 2.3.1.7), encoded by CRAT.
- (11Z,14Z,17Z)-eicosatrienoylcarnitine [cytosol] + L-carnitine [endoplasmic reticulum] ⇌ (11Z,14Z,17Z)-eicosatrienoylcarnitine [endoplasmic reticulum] + L-carnitine [cytosol]. MAR02871, encoded by SLC22A5.
- (11Z,14Z,17Z)-eicosatrienoyl-CoA + L-carnitine ⇌ (11Z,14Z,17Z)-eicosatrienoylcarnitine + CoA in the endoplasmic reticulum. MAR02872 (EC 2.3.1.7), encoded by CRAT.
- 13,16,19-docosatrienoylcarnitine [cytosol] + L-carnitine [endoplasmic reticulum] ⇌ 13,16,19-docosatrienoylcarnitine [endoplasmic reticulum] + L-carnitine [cytosol]. MAR02873, encoded by SLC22A5.
- 13,16,19-docosatrienoyl-CoA + L-carnitine ⇌ 13,16,19-docosatrienoylcarnitine + CoA in the endoplasmic reticulum. MAR02874 (EC 2.3.1.7), encoded by CRAT.
- 10,13,16,19-docosatetraenoylcarnitine [cytosol] + L-carnitine [endoplasmic reticulum] ⇌ 10,13,16,19-docosatetraenoylcarnitine [endoplasmic reticulum] + L-carnitine [cytosol]. MAR02875, encoded by SLC22A5.
- 10,13,16,19-docosatetraenoyl-CoA + L-carnitine ⇌ 10,13,16,19-docosatetraenoylcarnitine + CoA in the endoplasmic reticulum. MAR02876 (EC 2.3.1.7), encoded by CRAT.
- 12,15,18,21-tetracosatetraenoylcarnitine [cytosol] + L-carnitine [endoplasmic reticulum] ⇌ 12,15,18,21-tetracosatetraenoylcarnitine [endoplasmic reticulum] + L-carnitine [cytosol]. MAR02878, encoded by SLC22A5.
- 12,15,18,21-tetracosatetraenoyl-CoA + L-carnitine ⇌ 12,15,18,21-tetracosatetraenoylcarnitine + CoA in the endoplasmic reticulum. MAR02879 (EC 2.3.1.7), encoded by CRAT.
- L-carnitine [cytosol] + linoleic-carnitine [endoplasmic reticulum] ⇌ L-carnitine [endoplasmic reticulum] + linoleic-carnitine [cytosol]. MAR02880, encoded by SLC22A5. MetaNetX MNXR105419.
- CoA + linoleic-carnitine ⇌ L-carnitine + linoleoyl-CoA in the endoplasmic reticulum. palmitoyl-CoA:L-carnitine O-palmitoyltransferase (EC 2.3.1.7), encoded by CRAT. Rhea 12661; KEGG R01923; MetaNetX MNXR101105, MNXR107232.
- gamma-linolenoylcarnitine [endoplasmic reticulum] + L-carnitine [cytosol] ⇌ gamma-linolenoylcarnitine [cytosol] + L-carnitine [endoplasmic reticulum]. MAR02884, encoded by SLC22A5.
- CoA + gamma-linolenoylcarnitine ⇌ gamma-linolenoyl-CoA + L-carnitine in the endoplasmic reticulum. MAR02886 (EC 2.3.1.7), encoded by CRAT.
- eicosatrienoylcarnitine [endoplasmic reticulum] + L-carnitine [cytosol] ⇌ eicosatrienoylcarnitine [cytosol] + L-carnitine [endoplasmic reticulum]. MAR02888, encoded by SLC22A5.
- CoA + eicosatrienoylcarnitine ⇌ dihomo-gamma-linolenoyl-CoA + L-carnitine in the endoplasmic reticulum. MAR02890 (EC 2.3.1.7), encoded by CRAT.
- arachidonyl-carnitine [endoplasmic reticulum] + L-carnitine [cytosol] ⇌ arachidonyl-carnitine [cytosol] + L-carnitine [endoplasmic reticulum]. MAR02892, encoded by SLC22A5. MetaNetX MNXR105421.
- arachidonyl-carnitine + CoA ⇌ arachidonyl-CoA + L-carnitine in the endoplasmic reticulum. palmitoyl-CoA:L-carnitine O-palmitoyltransferase (EC 2.3.1.7), encoded by CRAT. Rhea 12661; KEGG R01923; MetaNetX MNXR107232, MNXR96400.
- L-carnitine [cytosol] + ocosatetraenoylcarnitine [endoplasmic reticulum] ⇌ L-carnitine [endoplasmic reticulum] + ocosatetraenoylcarnitine [cytosol]. MAR02896, encoded by SLC22A5.
- (7Z,10Z,13Z,16Z)-docosatetraenoyl-CoA + L-carnitine ⇌ CoA + ocosatetraenoylcarnitine in the endoplasmic reticulum. MAR02897 (EC 2.3.1.7), encoded by CRAT.
- (4Z,7Z,10Z,13Z,16Z)-docosapentaenoylcarnitine [cytosol] + L-carnitine [endoplasmic reticulum] ⇌ (4Z,7Z,10Z,13Z,16Z)-docosapentaenoylcarnitine [endoplasmic reticulum] + L-carnitine [cytosol]. MAR02898, encoded by SLC22A5.
- (4Z,7Z,10Z,13Z,16Z)-docosapentaenoyl-CoA + L-carnitine ⇌ (4Z,7Z,10Z,13Z,16Z)-docosapentaenoylcarnitine + CoA in the endoplasmic reticulum. MAR02899 (EC 2.3.1.7), encoded by CRAT.
- eicosadienoylcarnitine [endoplasmic reticulum] + L-carnitine [cytosol] ⇌ eicosadienoylcarnitine [cytosol] + L-carnitine [endoplasmic reticulum]. MAR02900, encoded by SLC22A5.
- (11Z,14Z)-eicosadienoyl-CoA + L-carnitine ⇌ CoA + eicosadienoylcarnitine in the endoplasmic reticulum. MAR02901 (EC 2.3.1.7), encoded by CRAT.
- (13Z,16Z)-docosadienoylcarnitine [cytosol] + L-carnitine [endoplasmic reticulum] ⇌ (13Z,16Z)-docosadienoylcarnitine [endoplasmic reticulum] + L-carnitine [cytosol]. MAR02902, encoded by SLC22A5.
- (13Z,16Z)-docosadienoyl-CoA + L-carnitine ⇌ (13Z,16Z)-docosadienoylcarnitine + CoA + H+ in the endoplasmic reticulum. MAR02903 (EC 2.3.1.7), encoded by CRAT.
- 10,13,16-docosatrienoylcarnitine [cytosol] + L-carnitine [endoplasmic reticulum] ⇌ 10,13,16-docosatrienoylcarnitine [endoplasmic reticulum] + L-carnitine [cytosol]. MAR02904, encoded by SLC22A5.
- 10,13,16-docosatrienoyl-CoA + L-carnitine ⇌ 10,13,16-docosatrienoylcarnitine + CoA in the endoplasmic reticulum. MAR02905 (EC 2.3.1.7), encoded by CRAT.
- CoA + tricosanoylcarnitine ⇌ L-carnitine + tricosanoyl-CoA in the cytosol. MAR02906 (EC 2.3.1.21), encoded by CPT1A or CPT1C or CPT1B.
- L-carnitine [cytosol] + tricosanoylcarnitine [endoplasmic reticulum] ⇌ L-carnitine [endoplasmic reticulum] + tricosanoylcarnitine [cytosol]. MAR02907, encoded by SLC22A5.
- CoA + tricosanoylcarnitine ⇌ L-carnitine + tricosanoyl-CoA in the endoplasmic reticulum. MAR02908 (EC 2.3.1.7), encoded by CRAT.
- L-carnitine [cytosol] + tetracosanoylcarnitine [endoplasmic reticulum] ⇌ L-carnitine [endoplasmic reticulum] + tetracosanoylcarnitine [cytosol]. MAR02910, encoded by SLC22A5.
- CoA + tetracosanoylcarnitine ⇌ L-carnitine + tetracosanoyl-CoA in the endoplasmic reticulum. MAR02911 (EC 2.3.1.7), encoded by CRAT.
- (15Z)-tetracosenoylcarnitine [cytosol] + L-carnitine [endoplasmic reticulum] ⇌ (15Z)-tetracosenoylcarnitine [endoplasmic reticulum] + L-carnitine [cytosol]. MAR02913, encoded by SLC22A5.
- (15Z)-tetracosenoyl-CoA + L-carnitine ⇌ (15Z)-tetracosenoylcarnitine + CoA in the endoplasmic reticulum. MAR02914 (EC 2.3.1.7), encoded by CRAT.
- CoA + tetracosanoylcarnitine ⇌ L-carnitine + tetracosanoyl-CoA in the cytosol. MAR02909 (EC 2.3.1.21), encoded by CPT1A or CPT1C or CPT1B.
- (15Z)-tetracosenoyl-CoA + L-carnitine ⇌ (15Z)-tetracosenoylcarnitine + CoA in the cytosol. MAR02912 (EC 2.3.1.21), encoded by CPT1A or CPT1C or CPT1B.
- CoA + hexacosanoylcarnitine ⇌ hexacosanoyl-CoA + L-carnitine in the cytosol. MAR02915 (EC 2.3.1.21), encoded by CPT1A or CPT1C or CPT1B.
- hexacosanoylcarnitine [endoplasmic reticulum] + L-carnitine [cytosol] ⇌ hexacosanoylcarnitine [cytosol] + L-carnitine [endoplasmic reticulum]. MAR02916, encoded by SLC22A5.
- CoA + hexacosanoylcarnitine ⇌ hexacosanoyl-CoA + L-carnitine in the endoplasmic reticulum. MAR02917 (EC 2.3.1.7), encoded by CRAT.
- hexacosenoylcarnitine [endoplasmic reticulum] + L-carnitine [cytosol] ⇌ hexacosenoylcarnitine [cytosol] + L-carnitine [endoplasmic reticulum]. MAR02919, encoded by SLC22A5.
- CoA + hexacosenoylcarnitine ⇌ hexacosenoyl-CoA + L-carnitine in the cytosol. MAR02918 (EC 2.3.1.21), encoded by CPT1A or CPT1C or CPT1B.
- (9Z,12Z,15Z,18Z,21Z)-tetracosapentaenoyl-CoA + L-carnitine ⇌ (9Z,12Z,15Z,18Z,21Z)-tetracosapentaenoylcarnitine + CoA in the cytosol. MAR02921 (EC 2.3.1.21), encoded by CPT1A or CPT1C or CPT1B.
- (9Z,12Z,15Z,18Z,21Z)-tetracosapentaenoylcarnitine [cytosol] + L-carnitine [endoplasmic reticulum] ⇌ (9Z,12Z,15Z,18Z,21Z)-tetracosapentaenoylcarnitine [endoplasmic reticulum] + L-carnitine [cytosol]. MAR02922, encoded by SLC22A5.
- (9Z,12Z,15Z,18Z,21Z)-tetracosapentaenoyl-CoA + L-carnitine ⇌ (9Z,12Z,15Z,18Z,21Z)-tetracosapentaenoylcarnitine + CoA in the endoplasmic reticulum. MAR02923 (EC 2.3.1.7), encoded by CRAT.
- (9Z,12Z,15Z,18Z)-tetracosatetraenoyl-CoA + L-carnitine ⇌ (9Z,12Z,15Z,18Z)-tetracosatetraenoylcarnitine + CoA in the cytosol. MAR02924 (EC 2.3.1.21), encoded by CPT1A or CPT1C or CPT1B.
- (9Z,12Z,15Z,18Z)-tetracosatetraenoylcarnitine [cytosol] + L-carnitine [endoplasmic reticulum] ⇌ (9Z,12Z,15Z,18Z)-tetracosatetraenoylcarnitine [endoplasmic reticulum] + L-carnitine [cytosol]. MAR02925, encoded by SLC22A5.
- (9Z,12Z,15Z,18Z)-tetracosatetraenoyl-CoA + L-carnitine ⇌ (9Z,12Z,15Z,18Z)-tetracosatetraenoylcarnitine + CoA in the endoplasmic reticulum. MAR02926 (EC 2.3.1.7), encoded by CRAT.
- (6Z,9Z,12Z,15Z,18Z)-tetracosapentaenoyl-CoA + L-carnitine ⇌ (6Z,9Z,12Z,15Z,18Z)-tetracosapentaenoylcarnitine + CoA in the cytosol. MAR02927 (EC 2.3.1.21), encoded by CPT1A or CPT1C or CPT1B.
- (6Z,9Z,12Z,15Z,18Z)-tetracosapentaenoylcarnitine [cytosol] + L-carnitine [endoplasmic reticulum] ⇌ (6Z,9Z,12Z,15Z,18Z)-tetracosapentaenoylcarnitine [endoplasmic reticulum] + L-carnitine [cytosol]. MAR02928, encoded by SLC22A5.
- (6Z,9Z,12Z,15Z,18Z)-tetracosapentaenoyl-CoA + L-carnitine ⇌ (6Z,9Z,12Z,15Z,18Z)-tetracosapentaenoylcarnitine + CoA in the endoplasmic reticulum. MAR02929 (EC 2.3.1.7), encoded by CRAT.
- (6Z,9Z,12Z,15Z,18Z,21Z)-tetracosahexaenoyl-CoA + L-carnitine ⇌ (6Z,9Z,12Z,15Z,18Z,21Z)-tetracosahexaenoylcarnitine + CoA in the cytosol. MAR02930 (EC 2.3.1.21), encoded by CPT1A or CPT1C or CPT1B.
- (6Z,9Z,12Z,15Z,18Z,21Z)-tetracosahexaenoylcarnitine [cytosol] + L-carnitine [endoplasmic reticulum] ⇌ (6Z,9Z,12Z,15Z,18Z,21Z)-tetracosahexaenoylcarnitine [endoplasmic reticulum] + L-carnitine [cytosol]. MAR02931, encoded by SLC22A5.
- (6Z,9Z,12Z,15Z,18Z,21Z)-tetracosahexaenoyl-CoA + L-carnitine ⇌ (6Z,9Z,12Z,15Z,18Z,21Z)-tetracosahexaenoylcarnitine + CoA in the endoplasmic reticulum. MAR02932 (EC 2.3.1.7), encoded by CRAT.
- CoA + hexacosenoylcarnitine ⇌ hexacosenoyl-CoA + L-carnitine in the endoplasmic reticulum. MAR02920 (EC 2.3.1.7), encoded by CRAT.